One subsystem of AGORA2 Sarcina nov ERR2230149, a genome-scale metabolic model of Sarcina nov ERR2230149, version 2.01: 13 reactions and 16 genes.

reaction | equation | compartment | EC | gene rule | PMID
N-Acetylneuraminate lyase | N-acetylneuraminate -> N-acetyl-D-mannosamine + Pyruvate | cytosol | 4.1.3.3 | ERR2230149.contigs.RAST.CDS.621 | -
N-Acetyl-D-Mannosamine Kinase | N-acetyl-D-mannosamine + ATP -> N-acetyl-D-mannosamine 6-phosphate(2-) + ADP + proton | cytosol | 2.7.1.60 | ERR2230149.contigs.RAST.CDS.2864 or ERR2230149.contigs.RAST.CDS.618 | -
N-acetylmannosamine 6-phosphate epimerase | N-acetyl-D-mannosamine 6-phosphate(2-) <-> N-acetyl-D-glucosamine 6-phosphate(2-) | cytosol | 5.1.3.9 | ERR2230149.contigs.RAST.CDS.622 | -
N-Acetylglucosamine-6-Phosphate Deacetylase | N-acetyl-D-glucosamine 6-phosphate(2-) + Water -> Acetate + D-Glucosamine 6-phosphate | cytosol | 3.5.1.25 | ERR2230149.contigs.RAST.CDS.2961 | -
Glucosamine-6-Phosphate Deaminase | D-Glucosamine 6-phosphate + Water -> D-Fructose 6-phosphate + Ammonium | cytosol | 3.5.99.6 | ERR2230149.contigs.RAST.CDS.185 | -
Glutamine-Fructose-6-Phosphate Transaminase | D-Fructose 6-phosphate + L-glutamine -> D-Glucosamine 6-phosphate + L-glutamate | cytosol | 2.6.1.16 | ERR2230149.contigs.RAST.CDS.587 | -
UDP-N-acetyl-D-glucosamine 2-epimerase (Hydrolysis) | Water + UDP-N-acetyl-alpha-D-glucosamine(2-) <-> N-acetyl-D-mannosamine + proton + UDP | cytosol | 3.2.1.183, 5.1.3.14, 5.1.3.7 | ERR2230149.contigs.RAST.CDS.2981 | -
Hexosaminidase | N,N-diacetylchitobiose + Water <-> 2 N-acetyl-D-glucosamine | cytosol | 3.2.1.52 | ERR2230149.contigs.RAST.CDS.281 | -
UDP-N-Acetylglucosamine Diphosphorylase | N-Acetyl-D-glucosamine 1-phosphate + proton + UTP -> Diphosphate + UDP-N-acetyl-alpha-D-glucosamine(2-) | cytosol | 2.7.7.23 | ERR2230149.contigs.RAST.CDS.929 and ERR2230149.contigs.RAST.CDS.929 | -
UDP-N-acetylglucosamine 2-epimerase | UDP-N-acetyl-alpha-D-glucosamine(2-) <-> UDP-N-acetyl-D-mannosamine | cytosol | 5.1.3.14 | ERR2230149.contigs.RAST.CDS.2981 | -
beta-1,4-N-acetylmannosaminyltransferase | UDP-N-acetyl-D-mannosamine + Undecaprenyl diphospho N-acetyl-glucosamine <-> N-Acetyl-beta-D-mannosaminyl-1,4-N-acetyl-D- glucosaminyldiphosphoundecaprenol + proton + UDP | cytosol | 2.4.1.187 | ERR2230149.contigs.RAST.CDS.2659 | -
UDP-N-Acetylglucosamine 4-Epimerase | UDP-N-acetyl-alpha-D-glucosamine(2-) <-> UDP-N-acetyl-D-galactosamine(2-) | cytosol | 5.1.3.7 | ERR2230149.contigs.RAST.CDS.683 or ERR2230149.contigs.RAST.CDS.1069 or ERR2230149.contigs.RAST.CDS.1933 | -
UDP-N-acetylglucosamine 1-carboxyvinyltransferase (EC 2.5.1.7) | Phosphoenolpyruvate + UDP-N-acetyl-alpha-D-glucosamine(2-) <-> hydrogenphosphate + UDP-N-acetyl-3-O-(1-carboxyvinyl)-D-glucosamine | cytosol | 2.5.1.7 | ERR2230149.contigs.RAST.CDS.76 or ERR2230149.contigs.RAST.CDS.2969 | -

Genes: ERR2230149.contigs.RAST.CDS.621, ERR2230149.contigs.RAST.CDS.2961, ERR2230149.contigs.RAST.CDS.281, ERR2230149.contigs.RAST.CDS.622, ERR2230149.contigs.RAST.CDS.2864, ERR2230149.contigs.RAST.CDS.618, ERR2230149.contigs.RAST.CDS.185, ERR2230149.contigs.RAST.CDS.587, ERR2230149.contigs.RAST.CDS.2659, ERR2230149.contigs.RAST.CDS.2981, ERR2230149.contigs.RAST.CDS.683, ERR2230149.contigs.RAST.CDS.1069, ERR2230149.contigs.RAST.CDS.1933, ERR2230149.contigs.RAST.CDS.76, ERR2230149.contigs.RAST.CDS.2969, ERR2230149.contigs.RAST.CDS.929

Subsystem: Aminosugar metabolism